A KEGG organism pathway
Organism: Amycolatopsis sp. TNS106 (Prokaryotes > Bacteria > Actinomycetota > Amycolatopsis)
Genes are placed on KEGG's reference pathway by orthology. The organism may not use every step.
Only part of this genome's gene assignments is listed here.

Reactions
Propenoyl-CoA <=> 3-Hydroxypropionyl-CoA. 3-Hydroxypropionyl-CoA <=> Propenoyl-CoA + H2O (R03045, EC 4.2.1.17). Catalysed by enoyl-CoA hydratase: CVV72_37690.
3-Oxopropanoate => Acetyl-CoA. 3-Oxopropanoate + CoA + NAD+ <=> Acetyl-CoA + CO2 + NADH + H+ (R00705, EC 1.2.1.18, 1.2.1.27). Catalysed by malonate-semialdehyde dehydrogenase (acetylating) / methylmalonate-semialdehyde dehydrogenase: mmsA (CVV72_02425), mmsA (CVV72_18800).
3-Oxopropanoate => Acetyl-CoA. 3-Oxopropanoate + CoA + NADP+ <=> Acetyl-CoA + CO2 + NADPH + H+ (R00706, EC 1.2.1.18). Catalysed by malonate-semialdehyde dehydrogenase (acetylating) / methylmalonate-semialdehyde dehydrogenase: mmsA.
beta-Alanine <=> 3-Oxopropanoate. beta-Alanine + 2-Oxoglutarate <=> 3-Oxopropanoate + L-Glutamate (R00908, EC 2.6.1.19). Catalysed by 4-aminobutyrate aminotransferase: CVV72_28015; 4-aminobutyrate aminotransferase / (S)-3-amino-2-methylpropionate transaminase / 5-aminovalerate transaminase: gabT (CVV72_22960).
L-Aspartate => beta-Alanine. L-Aspartate <=> beta-Alanine + CO2 (R00489, EC 4.1.1.11). Catalysed by aspartate 1-decarboxylase: CVV72_32005.
5,6-Dihydrouracil <=> 3-Ureidopropionate. 5,6-Dihydrouracil + H2O <=> 3-Ureidopropionate (R02269, EC 3.5.2.2). Catalysed by dihydropyrimidinase: hydA (CVV72_18840).
1,3-Diaminopropane => 3-Aminopropanal. 1,3-Diaminopropane + Oxygen + H2O <=> 3-Aminopropanal + Ammonia + Hydrogen peroxide (R03139, EC 1.4.3.21). Catalysed by primary-amine oxidase: CVV72_11695.

Name of this pathway: beta-Alanine metabolism - Amycolatopsis sp. TNS106
KEGG pathway amys00410
Class: Metabolism > Metabolism of other amino acids
